Pathway: Degradation of aromatic compounds - Dietzia psychralcaliphila
KEGG pathway dpc01220
Organism: Dietzia psychralcaliphila (Prokaryotes > Bacteria > Actinomycetota > Dietzia)
Genes are placed on KEGG's reference pathway by orthology. The organism may not use every step.
Class: Pathway map

Microorganisms are known to be capable of degrading diverse chemical substances including man-made chemicals in the environment that are mostly aromatic compounds. This diagram illustrates combination patterns of reaction modules for biodegradation of aromatic compounds, consisting of three main types of ring dihydroxylation modules, followed by meta- or ortho-cleavage modules, together with an optional preprocessing module for converting methyl group to carboxyl group on the aromatic ring.

[Benzoate degradation, benzoate => catechol / methylbenzoate => methylcatechol (module M00551, complete in this genome)]
1. Benzoate => (1R,6S)-1,6-Dihydroxycyclohexa-2,4-diene-1-carboxylate. Benzoate + NADH + H+ + Oxygen <=> (1R,6S)-1,6-Dihydroxycyclohexa-2,4-diene-1-carboxylate + NAD+ (R05621, EC 1.14.12.10). Catalysed by benzoate/toluate 1,2-dioxygenase subunit alpha: A6048_05520; benzoate/toluate 1,2-dioxygenase subunit beta: A6048_05515; benzoate/toluate 1,2-dioxygenase reductase component: A6048_05510.
2. (1R,6S)-1,6-Dihydroxycyclohexa-2,4-diene-1-carboxylate => Catechol. (1R,6S)-1,6-Dihydroxycyclohexa-2,4-diene-1-carboxylate + NAD+ <=> Catechol + NADH + CO2 + H+ (R00813, EC 1.3.1.25). Catalysed by dihydroxycyclohexadiene carboxylate dehydrogenase: benD (A6048_05505).
3. New starting compound: Toluate => cis-1,2-Dihydroxy-4-methylcyclohexa-3,5-diene-1-carboxylate. Toluate + Oxygen + NADH + H+ <=> cis-1,2-Dihydroxy-4-methylcyclohexa-3,5-diene-1-carboxylate + NAD+ (R05290, EC 1.14.12.-). Catalysed by benzoate/toluate 1,2-dioxygenase subunit alpha: A6048_05520; benzoate/toluate 1,2-dioxygenase subunit beta: A6048_05515; benzoate/toluate 1,2-dioxygenase reductase component: A6048_05510.
4. cis-1,2-Dihydroxy-4-methylcyclohexa-3,5-diene-1-carboxylate => 4-Methylcatechol. cis-1,2-Dihydroxy-4-methylcyclohexa-3,5-diene-1-carboxylate + NAD+ <=> 4-Methylcatechol + CO2 + NADH + H+ (R05292, EC 1.3.1.67). Catalysed by dihydroxycyclohexadiene carboxylate dehydrogenase: benD.
5. New starting compound: o-Toluate => 1,2-Dihydroxy-6-methylcyclohexa-3,5-dienecarboxylate. o-Toluate + Oxygen + NADH + H+ <=> 1,2-Dihydroxy-6-methylcyclohexa-3,5-dienecarboxylate + NAD+ (R05428, EC 1.14.12.-). Catalysed by benzoate/toluate 1,2-dioxygenase subunit alpha: A6048_05520; benzoate/toluate 1,2-dioxygenase subunit beta: A6048_05515; benzoate/toluate 1,2-dioxygenase reductase component: A6048_05510.
6. 1,2-Dihydroxy-6-methylcyclohexa-3,5-dienecarboxylate => 2,3-Dihydroxytoluene. 1,2-Dihydroxy-6-methylcyclohexa-3,5-dienecarboxylate + NAD+ <=> 2,3-Dihydroxytoluene + NADH + CO2 + H+ (R05314, EC 1.3.1.68). Catalysed by dihydroxycyclohexadiene carboxylate dehydrogenase: benD.
7. New starting compound: m-Methylbenzoate => 1,6-Dihydroxy-5-methylcyclohexa-2,4-dienecarboxylate. m-Methylbenzoate + NADH + Oxygen + H+ <=> 1,6-Dihydroxy-5-methylcyclohexa-2,4-dienecarboxylate + NAD+ (R05665, EC 1.14.12.-). Catalysed by benzoate/toluate 1,2-dioxygenase subunit alpha: A6048_05520; benzoate/toluate 1,2-dioxygenase subunit beta: A6048_05515; benzoate/toluate 1,2-dioxygenase reductase component: A6048_05510.
8. 1,6-Dihydroxy-5-methylcyclohexa-2,4-dienecarboxylate => 2,3-Dihydroxytoluene. 1,6-Dihydroxy-5-methylcyclohexa-2,4-dienecarboxylate + NAD+ <=> 2,3-Dihydroxytoluene + CO2 + NADH + H+ (R05309, EC 1.3.1.-). Catalysed by dihydroxycyclohexadiene carboxylate dehydrogenase: benD.

[Catechol ortho-cleavage, catechol => 3-oxoadipate (module M00568, complete in this genome)]
1. Catechol => cis,cis-Muconate. Catechol + Oxygen <=> cis,cis-Muconate (R00817, EC 1.13.11.1). Catalysed by catechol 1,2-dioxygenase: A6048_05525.
2. cis,cis-Muconate <=> (S)-5-Oxo-2,5-dihydrofuran-2-acetate (R06989, EC 5.5.1.1). Catalysed by muconate cycloisomerase: A6048_05530.
3. (S)-5-Oxo-2,5-dihydrofuran-2-acetate <=> 2-Oxo-2,3-dihydrofuran-5-acetate (R06990, EC 5.3.3.4). Catalysed by muconolactone D-isomerase: A6048_05535.
4. 2-Oxo-2,3-dihydrofuran-5-acetate => 3-Oxoadipate. 2-Oxo-2,3-dihydrofuran-5-acetate + H2O <=> 3-Oxoadipate (R02991, EC 3.1.1.24). Catalysed by 3-oxoadipate enol-lactonase: A6048_05550, A6048_16175.

[Trans-cinnamate degradation, trans-cinnamate => acetyl-CoA (module M00545, partly present)]
1. trans-Cinnamate => cis-3-(3-Carboxyethenyl)-3,5-cyclohexadiene-1,2-diol. trans-Cinnamate + Oxygen + NADH + H+ <=> cis-3-(3-Carboxyethenyl)-3,5-cyclohexadiene-1,2-diol + NAD+ (R06783, EC 1.14.12.19). Catalysed by 3-phenylpropionate/trans-cinnamate dioxygenase ferredoxin reductase component: A6048_10415.
2. cis-3-(3-Carboxyethenyl)-3,5-cyclohexadiene-1,2-diol => trans-2,3-Dihydroxycinnamate. Reaction R06785. No gene is listed for this step.
3. From the substrate of step 1: trans-Cinnamate => trans-3-Hydroxycinnamate. Reaction R06781. No gene is listed for this step.
4. trans-3-Hydroxycinnamate => trans-2,3-Dihydroxycinnamate. trans-3-Hydroxycinnamate + Oxygen + NADH + H+ <=> trans-2,3-Dihydroxycinnamate + H2O + NAD+ (R06787, EC 1.14.13.127). Catalysed by 3-(3-hydroxy-phenyl)propionate hydroxylase: A6048_05400.
5. trans-2,3-Dihydroxycinnamate => 2-Hydroxy-6-ketononatrienedioate. Reaction R06788. No gene is listed for this step.
6. 2-Hydroxy-6-ketononatrienedioate => 2-Hydroxy-2,4-pentadienoate. Reaction R06789. No gene is listed for this step.
7. 2-Hydroxy-2,4-pentadienoate => 4-Hydroxy-2-oxopentanoate. 2-Hydroxy-2,4-pentadienoate + H2O <=> 4-Hydroxy-2-oxopentanoate (R02601, EC 4.2.1.80). Catalysed by 2-keto-4-pentenoate hydratase: A6048_03080.
8. 4-Hydroxy-2-oxopentanoate => Acetaldehyde. Acetaldehyde + Pyruvate <=> 4-Hydroxy-2-oxopentanoate (R00750, EC 4.1.3.39). Catalysed by 4-hydroxy 2-oxovalerate aldolase: A6048_03100.
9. Acetaldehyde => Acetyl-CoA. Acetaldehyde + CoA + NAD+ <=> Acetyl-CoA + NADH + H+ (R00228, EC 1.2.1.10). Catalysed by acetaldehyde dehydrogenase: A6048_03095.

[Further reactions]
* 2-Hydroxymuconate <=> gamma-Oxalocrotonate (R03966, EC 5.3.2.6). Catalysed by 4-oxalocrotonate tautomerase: A6048_06860.
* 2-Hydroxy-5-methyl-cis,cis-muconate <=> 2-Oxo-5-methyl-cis-muconate (R05389, EC 5.3.2.6). Catalysed by 4-oxalocrotonate tautomerase: A6048_06860.
* 4-Methylbenzyl alcohol => p-Tolualdehyde. 4-Methylbenzyl alcohol + NAD+ <=> p-Tolualdehyde + NADH + H+ (R05282, EC 1.1.1.90). Catalysed by aryl-alcohol dehydrogenase: A6048_04865.
* 2-Methylbenzyl alcohol => 2-Methylbenzaldehyde. 2-Methylbenzyl alcohol + NAD+ <=> 2-Methylbenzaldehyde + NADH + H+ (R05348, EC 1.1.1.90). Catalysed by aryl-alcohol dehydrogenase: A6048_04865.
* 3-Methylbenzyl alcohol => 3-Methylbenzaldehyde. 3-Methylbenzyl alcohol + NAD+ <=> 3-Methylbenzaldehyde + NADH + H+ (R05347, EC 1.1.1.90). Catalysed by aryl-alcohol dehydrogenase: A6048_04865.
* Benzyl alcohol => Benzaldehyde. Benzyl alcohol + NAD+ <=> Benzaldehyde + NADH + H+ (R01763, EC 1.1.1.90). Catalysed by aryl-alcohol dehydrogenase: A6048_04865.
* 4-Methylcatechol => 3-Methyl-cis,cis-hexadienedioate. 4-Methylcatechol + Oxygen <=> 3-Methyl-cis,cis-hexadienedioate (R05299, EC 1.13.11.1). Catalysed by catechol 1,2-dioxygenase: A6048_05525.
* 3-Methyl-cis,cis-hexadienedioate <=> 3-Methylmuconolactone (R09229, EC 5.5.1.1). Catalysed by muconate cycloisomerase: A6048_05530.
* Toluate => cis-1,2-Dihydroxy-4-methylcyclohexa-3,5-diene-1-carboxylate. Toluate + Oxygen + NADPH + H+ <=> cis-1,2-Dihydroxy-4-methylcyclohexa-3,5-diene-1-carboxylate + NADP+ (R05291, EC 1.14.12.-). Catalysed by benzoate/toluate 1,2-dioxygenase subunit alpha: A6048_05520; benzoate/toluate 1,2-dioxygenase subunit beta: A6048_05515; benzoate/toluate 1,2-dioxygenase reductase component: A6048_05510.
* cis-1,2-Dihydroxy-4-methylcyclohexa-3,5-diene-1-carboxylate => 4-Methylcatechol. cis-1,2-Dihydroxy-4-methylcyclohexa-3,5-diene-1-carboxylate + NADP+ <=> 4-Methylcatechol + CO2 + NADPH + H+ (R05293, EC 1.3.1.67). Catalysed by dihydroxycyclohexadiene carboxylate dehydrogenase: benD.
* 2-Carboxy-2,5-dihydro-5-oxofuran-2-acetate => 2-Oxo-2,3-dihydrofuran-5-acetate. 2-Carboxy-2,5-dihydro-5-oxofuran-2-acetate <=> 2-Oxo-2,3-dihydrofuran-5-acetate + CO2 (R03470, EC 4.1.1.44). Catalysed by 4-carboxymuconolactone decarboxylase: A6048_12630, A6048_16620.
* Benzoate => (1R,6S)-1,6-Dihydroxycyclohexa-2,4-diene-1-carboxylate. Benzoate + NADPH + H+ + Oxygen <=> (1R,6S)-1,6-Dihydroxycyclohexa-2,4-diene-1-carboxylate + NADP+ (R05622, EC 1.14.12.10). Catalysed by benzoate/toluate 1,2-dioxygenase subunit alpha: A6048_05520; benzoate/toluate 1,2-dioxygenase subunit beta: A6048_05515; benzoate/toluate 1,2-dioxygenase reductase component: A6048_05510.
* 3,4-Dihydroxy-9,10-secoandrosta-1,3,5(10)-triene-9,17-dione => 3-Hydroxy-5,9,17-trioxo-4,5:9,10-disecoandrosta-1(10),2-dien-4-oate. 3,4-Dihydroxy-9,10-secoandrosta-1,3,5(10)-triene-9,17-dione + Oxygen <=> 3-Hydroxy-5,9,17-trioxo-4,5:9,10-disecoandrosta-1(10),2-dien-4-oate (R04597, EC 1.13.11.25). Catalysed by 3,4-dihydroxy-9,10-secoandrosta-1,3,5(10)-triene-9,17-dione 4,5-dioxygenase: A6048_03135.
* 3-Hydroxy-5,9,17-trioxo-4,5:9,10-disecoandrosta-1(10),2-dien-4-oate => 3-[(3aS,4S,7aS)-7a-Methyl-1,5-dioxo-octahydro-1H-inden-4-yl]propanoate. 3-Hydroxy-5,9,17-trioxo-4,5:9,10-disecoandrosta-1(10),2-dien-4-oate + H2O <=> 3-[(3aS,4S,7aS)-7a-Methyl-1,5-dioxo-octahydro-1H-inden-4-yl]propanoate + (2Z,4Z)-2-Hydroxyhexa-2,4-dienoate (R09883, EC 3.7.1.17). Catalysed by 4,5:9,10-diseco-3-hydroxy-5,9,17-trioxoandrosta-1(10),2-diene-4-oate hydrolase: A6048_17575.
* 3-(3-Hydroxyphenyl)propanoic acid => 3-(2,3-Dihydroxyphenyl)propanoate. 3-(3-Hydroxyphenyl)propanoic acid + Oxygen + NADH + H+ <=> 3-(2,3-Dihydroxyphenyl)propanoate + H2O + NAD+ (R06786, EC 1.14.13.127). Catalysed by 3-(3-hydroxy-phenyl)propionate hydroxylase: A6048_05400.
* Phenylpropanoate => cis-3-(Carboxy-ethyl)-3,5-cyclo-hexadiene-1,2-diol. Phenylpropanoate + Oxygen + NADH + H+ <=> cis-3-(Carboxy-ethyl)-3,5-cyclo-hexadiene-1,2-diol + NAD+ (R06782, EC 1.14.12.19). Catalysed by 3-phenylpropionate/trans-cinnamate dioxygenase ferredoxin reductase component: A6048_10415.
* 1-Hydroxymethylnaphthalene => 1-Naphthaldehyde. 1-Hydroxymethylnaphthalene + NAD+ <=> 1-Naphthaldehyde + NADH + H+ (R06917, EC 1.1.1.1). Catalysed by alcohol dehydrogenase, propanol-preferring: A6048_01100, A6048_13960.
* (2-Naphthyl)methanol => 2-Naphthaldehyde. (2-Naphthyl)methanol + NAD+ <=> 2-Naphthaldehyde + NADH + H+ (R06927, EC 1.1.1.1). Catalysed by alcohol dehydrogenase, propanol-preferring: A6048_01100, A6048_13960.
* 2-Fluorobenzoate => 6-Fluorocyclohexadiene-cis,cis-1,2-diol-1-carboxylate. 2-Fluorobenzoate + NADH + H+ + Oxygen <=> 6-Fluorocyclohexadiene-cis,cis-1,2-diol-1-carboxylate + NAD+ (R08101, EC 1.14.12.10). Catalysed by benzoate/toluate 1,2-dioxygenase subunit alpha: A6048_05520; benzoate/toluate 1,2-dioxygenase subunit beta: A6048_05515; benzoate/toluate 1,2-dioxygenase reductase component: A6048_05510.
* 3-Fluorobenzoate => 5-Fluorocyclohexadiene-cis,cis-1,2-diol-1-carboxylate. 3-Fluorobenzoate + NADH + H+ + Oxygen <=> 5-Fluorocyclohexadiene-cis,cis-1,2-diol-1-carboxylate + NAD+ (R08109, EC 1.14.12.10). Catalysed by benzoate/toluate 1,2-dioxygenase subunit alpha: A6048_05520; benzoate/toluate 1,2-dioxygenase subunit beta: A6048_05515; benzoate/toluate 1,2-dioxygenase reductase component: A6048_05510.
* 5-Fluorocyclohexadiene-cis,cis-1,2-diol-1-carboxylate => 4-Fluorocatechol. 5-Fluorocyclohexadiene-cis,cis-1,2-diol-1-carboxylate + NAD+ <=> 4-Fluorocatechol + NADH + CO2 + H+ (R08112, EC 1.3.1.25). Catalysed by dihydroxycyclohexadiene carboxylate dehydrogenase: benD.
* 4-Fluorobenzoate => 4-Fluorocyclohexadiene-cis,cis-1,2-diol-1-carboxylate. 4-Fluorobenzoate + NADH + H+ + Oxygen <=> 4-Fluorocyclohexadiene-cis,cis-1,2-diol-1-carboxylate + NAD+ (R08110, EC 1.14.12.10). Catalysed by benzoate/toluate 1,2-dioxygenase subunit alpha: A6048_05520; benzoate/toluate 1,2-dioxygenase subunit beta: A6048_05515; benzoate/toluate 1,2-dioxygenase reductase component: A6048_05510.
* 4-Fluorocyclohexadiene-cis,cis-1,2-diol-1-carboxylate => 4-Fluorocatechol. 4-Fluorocyclohexadiene-cis,cis-1,2-diol-1-carboxylate + NAD+ <=> 4-Fluorocatechol + NADH + CO2 + H+ (R08113, EC 1.3.1.25). Catalysed by dihydroxycyclohexadiene carboxylate dehydrogenase: benD.

[Modules complete in this genome]
* Benzoate degradation, benzoate => catechol / methylbenzoate => methylcatechol (M00551)
* Catechol ortho-cleavage, catechol => 3-oxoadipate (M00568)
